One subsystem of Path2Models BMID000000141834, a genome-scale metabolic model of Corynebacterium diphtheriae (strain INCA 402): 2 reactions and 2 genes.
The model assigns no subsystems; reactions are grouped by the KEGG pathway of their KEGG reaction, so a group may be only a fragment of its pathway. Arrows are two-way because the pipeline did not curate directions.

- H2O + crotonoyl-CoA(4-) <-> (S)-3-hydroxybutanoyl-CoA(4-) in the intracellular. (S)-3-Hydroxybutanoyl-CoA hydro-lyase (EC 4.2.1.-, 4.2.1.116, 4.2.1.17, 4.2.1.55), encoded by CDB402_0699. KEGG R03026.
- dihydrolipoylprotein + glutaryl-CoA(5-) <-> CoA + [Dihydrolipoyllysine-residue succinyltransferase] S-glutaryldihydrolipoyllysine in the intracellular. Glutaryl-CoA:dihydrolipoamide S-succinyltransferase (EC 2.3.1.61), encoded by CDB402_1542. KEGG R02571.

Subsystem: Lysine degradation